# Carbon metabolism - Psychrobacillus psychrotolerans
KEGG pathway ppst01200
Organism: Psychrobacillus psychrotolerans (Prokaryotes > Bacteria > Bacilli > Psychrobacillus)
Genes are placed on KEGG's reference pathway by orthology. The organism may not use every step.
Only part of this genome's gene assignments is listed here.
Class: Pathway map

[Glycine cleavage system (module M00621, partly present)]
1. Glycine + Lipoylprotein => [Protein]-S8-aminomethyldihydrolipoyllysine + CO2. Reaction R03425.
2. [Protein]-S8-aminomethyldihydrolipoyllysine + Tetrahydrofolate <=> Dihydrolipoylprotein + 5,10-Methylenetetrahydrofolate + Ammonia (R04125, EC 2.1.2.10). Catalysed by glycine cleavage system T protein (aminomethyltransferase): gcvT (ACN6MU_07285).
3. Dihydrolipoylprotein => Lipoylprotein. Dihydrolipoylprotein + NAD+ <=> Lipoylprotein + NADH + H+ (R03815, EC 1.8.1.4). Catalysed by dihydrolipoyl dehydrogenase: lpdA (ACN6MU_07105).
4. From the substrate of step 2: Glycine + Tetrahydrofolate => Ammonia + 5,10-Methylenetetrahydrofolate. Glycine + Tetrahydrofolate + NAD+ <=> 5,10-Methylenetetrahydrofolate + Ammonia + CO2 + NADH + H+ (R01221, EC 1.4.1.27). Catalysed by dihydrolipoyl dehydrogenase: lpdA; glycine cleavage system T protein (aminomethyltransferase): gcvT.

[Further reactions]
Succinate <=> Fumarate. Quinone + Succinate <=> Hydroquinone + Fumarate (R02164, EC 1.3.5.1). Catalysed by succinate dehydrogenase flavoprotein subunit: sdhA (ACN6MU_08545).
Fumarate <=> (S)-Malate. (S)-Malate <=> Fumarate + H2O (R01082, EC 4.2.1.2). Catalysed by fumarate hydratase, class II: fumC (ACN6MU_17595).
Succinate <=> Succinyl-CoA. ATP + Succinate + CoA <=> ADP + Orthophosphate + Succinyl-CoA (R00405, EC 6.2.1.5). Catalysed by succinyl-CoA synthetase alpha subunit: sucD (ACN6MU_02930); succinyl-CoA synthetase beta subunit: sucC (ACN6MU_02925).
D-Fructose 1,6-bisphosphate => D-Fructose 6-phosphate. D-Fructose 1,6-bisphosphate + H2O <=> D-Fructose 6-phosphate + Orthophosphate (R00762, EC 3.1.3.11). Catalysed by fructose-1,6-bisphosphatase II: glpX (ACN6MU_12695).
Pyruvate => Oxaloacetate. ATP + Pyruvate + HCO3- <=> ADP + Orthophosphate + Oxaloacetate (R00344, EC 6.4.1.1). Catalysed by pyruvate carboxylase: pyc (ACN6MU_02340).
2-Oxoglutarate <=> Isocitrate. Isocitrate + NADP+ <=> 2-Oxoglutarate + CO2 + NADPH + H+ (R00267, EC 1.1.1.42). Catalysed by isocitrate dehydrogenase: icd (ACN6MU_08855).
2-Phospho-D-glycerate <=> Phosphoenolpyruvate. 2-Phospho-D-glycerate <=> Phosphoenolpyruvate + H2O (R00658, EC 4.2.1.11). Catalysed by enolase 1/2/3: eno (ACN6MU_10680).
Phosphoenolpyruvate => Pyruvate. ATP + Pyruvate <=> ADP + Phosphoenolpyruvate (R00200, EC 2.7.1.40). Catalysed by pyruvate kinase: pyk (ACN6MU_08875).
Acetate => Acetyl-CoA. ATP + Acetate + CoA <=> AMP + Diphosphate + Acetyl-CoA (R00235, EC 6.2.1.1). Catalysed by acetyl-CoA synthetase: mbcS (ACN6MU_08995), acsA (ACN6MU_09105).
Isocitrate => Glyoxylate. Isocitrate <=> Succinate + Glyoxylate (R00479, EC 4.1.3.1). Catalysed by isocitrate/methylisocitrate lyase: aceA (ACN6MU_14820).
Pyruvate => Acetyl-CoA. Pyruvate + CoA + NAD+ <=> Acetyl-CoA + CO2 + NADH + H+ (R00209, EC 1.2.1.104). Catalysed by pyruvate dehydrogenase E1 component subunit beta: ACN6MU_02240; dihydrolipoyl dehydrogenase: lpdA.
2-Oxoglutarate => Succinyl-CoA. 2-Oxoglutarate + CoA + NAD+ <=> Succinyl-CoA + CO2 + NADH + H+ (R08549, EC 1.2.1.105). Catalysed by dihydrolipoyl dehydrogenase: lpdA.
L-Serine => Ammonia + Pyruvate. L-Serine <=> Pyruvate + Ammonia (R00220, EC 4.3.1.19). Catalysed by threonine dehydratase: ilvA (ACN6MU_04870).
